A KEGG organism pathway
Organism: Fusarium musae (Eukaryotes > Fungi > Ascomycetes > Sordariomycetes)
Derived from the reference map by orthology, which does not show that the pathway is active here.

## Reaction sequence 1
1) beta-D-Glucose 6-phosphate => D-Glucono-1,5-lactone 6-phosphate. beta-D-Glucose 6-phosphate + NADP+ <=> D-Glucono-1,5-lactone 6-phosphate + NADPH + H+ (R02736, EC 1.1.1.363, 1.1.1.49). Catalysed by glucose-6-phosphate 1-dehydrogenase: J7337_000613. Alternatively: beta-D-Glucose 6-phosphate + NAD+ <=> D-Glucono-1,5-lactone 6-phosphate + NADH + H+ (R10907, EC 1.1.1.363). Catalysed by glucose-6-phosphate 1-dehydrogenase: J7337_000613.
2) D-Glucono-1,5-lactone 6-phosphate => 6-Phospho-D-gluconate. D-Glucono-1,5-lactone 6-phosphate + H2O <=> 6-Phospho-D-gluconate (R02035, EC 3.1.1.31). Catalysed by 6-phosphogluconolactonase: J7337_002808.
3) 6-Phospho-D-gluconate => D-Ribulose 5-phosphate. 6-Phospho-D-gluconate + NADP+ <=> D-Ribulose 5-phosphate + CO2 + NADPH + H+ (R01528, EC 1.1.1.44). Catalysed by 6-phosphogluconate dehydrogenase: GND1 (J7337_000780), J7337_004923, J7337_013124. Alternatively: 6-Phospho-D-gluconate + NAD+ <=> D-Ribulose 5-phosphate + CO2 + NADH + H+ (R10221, EC 1.1.1.343). Catalysed by 6-phosphogluconate dehydrogenase: GND1, J7337_004923, J7337_013124.
4) D-Ribulose 5-phosphate <=> D-Xylulose 5-phosphate (R01529, EC 5.1.3.1). Catalysed by ribulose-phosphate 3-epimerase: J7337_000859.
5) From the product of step 3: D-Ribulose 5-phosphate <=> D-Ribose 5-phosphate. D-Ribose 5-phosphate <=> D-Ribulose 5-phosphate (R01056, EC 5.3.1.6). Catalysed by ribose 5-phosphate isomerase A: J7337_005301; ribose 5-phosphate isomerase B: DERI2 (J7337_010369).
6) D-Ribose 5-phosphate + D-Xylulose 5-phosphate <=> Sedoheptulose 7-phosphate + D-Glyceraldehyde 3-phosphate. Sedoheptulose 7-phosphate + D-Glyceraldehyde 3-phosphate <=> D-Ribose 5-phosphate + D-Xylulose 5-phosphate (R01641, EC 2.2.1.1). Catalysed by transketolase: J7337_005695.
7) Sedoheptulose 7-phosphate + D-Glyceraldehyde 3-phosphate <=> D-Erythrose 4-phosphate + D-Fructose 6-phosphate (R08575, EC 2.2.1.2). Catalysed by transaldolase: J7337_007377, J7337_008292, J7337_012657, J7337_012989.
8) D-Erythrose 4-phosphate + D-Xylulose 5-phosphate <=> D-Fructose 6-phosphate + D-Glyceraldehyde 3-phosphate. D-Fructose 6-phosphate + D-Glyceraldehyde 3-phosphate <=> D-Erythrose 4-phosphate + D-Xylulose 5-phosphate (R01067, EC 2.2.1.1). Catalysed by transketolase: J7337_005695.
9) D-Fructose 6-phosphate <=> alpha-D-Glucose 6-phosphate. alpha-D-Glucose 6-phosphate <=> D-Fructose 6-phosphate (R13199, EC 5.3.1.9). Catalysed by glucose-6-phosphate isomerase: PGI1 (J7337_006488).
10) alpha-D-Glucose 6-phosphate <=> beta-D-Glucose 6-phosphate (R02739, EC 5.3.1.9). Catalysed by glucose-6-phosphate isomerase: PGI1.

## Reaction sequence 2
1) alpha-D-Glucose => alpha-D-Glucose 6-phosphate. ATP + alpha-D-Glucose <=> ADP + alpha-D-Glucose 6-phosphate (R01786, EC 2.7.1.1). Catalysed by hexokinase: J7337_001039, J7337_002008, J7337_008250, J7337_008411, J7337_013159.
2) alpha-D-Glucose 6-phosphate <=> D-Fructose 6-phosphate. Reaction R13199 (PGI1), as in step 9 of reaction sequence 1.
3) D-Fructose 6-phosphate => D-Fructose 1,6-bisphosphate. ATP + D-Fructose 6-phosphate <=> ADP + D-Fructose 1,6-bisphosphate (R00756, EC 2.7.1.11). Catalysed by 6-phosphofructokinase 1: J7337_004017.
4) D-Fructose 1,6-bisphosphate <=> Glycerone phosphate + D-Glyceraldehyde 3-phosphate (R01068, EC 4.1.2.13). Catalysed by fructose-bisphosphate aldolase, class II: J7337_005468, J7337_010368, J7337_010547.
5) Glycerone phosphate <=> D-Glyceraldehyde 3-phosphate. D-Glyceraldehyde 3-phosphate <=> Glycerone phosphate (R01015, EC 5.3.1.1). Catalysed by triosephosphate isomerase (TIM): TPI1 (J7337_002367).
6) D-Glyceraldehyde 3-phosphate <=> 3-Phospho-D-glyceroyl phosphate. D-Glyceraldehyde 3-phosphate + Orthophosphate + NAD+ <=> 3-Phospho-D-glyceroyl phosphate + NADH + H+ (R01061, EC 1.2.1.12). Catalysed by glyceraldehyde 3-phosphate dehydrogenase (phosphorylating): J7337_006959.
7) 3-Phospho-D-glyceroyl phosphate <=> 3-Phospho-D-glycerate. ATP + 3-Phospho-D-glycerate <=> ADP + 3-Phospho-D-glyceroyl phosphate (R01512, EC 2.7.2.3). Catalysed by phosphoglycerate kinase: PGK1 (J7337_011420).
8) 3-Phospho-D-glycerate <=> 2-Phospho-D-glycerate. 2-Phospho-D-glycerate <=> 3-Phospho-D-glycerate (R01518, EC 5.4.2.11, 5.4.2.12). Catalysed by 2,3-bisphosphoglycerate-dependent phosphoglycerate mutase: J7337_002002; 2,3-bisphosphoglycerate-independent phosphoglycerate mutase: J7337_006722.
9) 2-Phospho-D-glycerate <=> Phosphoenolpyruvate. 2-Phospho-D-glycerate <=> Phosphoenolpyruvate + H2O (R00658, EC 4.2.1.11). Catalysed by enolase 1/2/3: EMP7 (J7337_000549).
10) Phosphoenolpyruvate => Pyruvate. ATP + Pyruvate <=> ADP + Phosphoenolpyruvate (R00200, EC 2.7.1.40). Catalysed by pyruvate kinase: PKI1 (J7337_003213).

## Reaction sequence 3
1) Acetyl-CoA + Oxaloacetate <=> Citrate. Citrate + CoA <=> Acetyl-CoA + H2O + Oxaloacetate (R00351, EC 2.3.3.1). Catalysed by citrate synthase: CIT1 (J7337_000460), J7337_011212.
2) Citrate => Isocitrate. Citrate <=> cis-Aconitate + H2O (R01325, EC 4.2.1.3). Catalysed by aconitate hydratase: J7337_007155, J7337_007614. Then: Isocitrate <=> cis-Aconitate + H2O (R01900, EC 4.2.1.3). Catalysed by aconitate hydratase: J7337_007155, J7337_007614. Alternatively: Citrate <=> Isocitrate (R01324, EC 4.2.1.3). Catalysed by aconitate hydratase: J7337_007155, J7337_007614.
3) Isocitrate => 2-Oxoglutarate. Isocitrate + NADP+ <=> Oxalosuccinate + NADPH + H+ (R01899, EC 1.1.1.42). Catalysed by isocitrate dehydrogenase: J7337_005981. Then: Oxalosuccinate <=> 2-Oxoglutarate + CO2 (R00268, EC 1.1.1.42). Catalysed by isocitrate dehydrogenase: J7337_005981. Alternatively: Isocitrate + NADP+ <=> 2-Oxoglutarate + CO2 + NADPH + H+ (R00267, EC 1.1.1.42). Catalysed by isocitrate dehydrogenase: J7337_005981. Alternatively: Isocitrate + NAD+ <=> 2-Oxoglutarate + CO2 + NADH + H+ (R00709, EC 1.1.1.41). Catalysed by isocitrate dehydrogenase (NAD+): IDH2 (J7337_004139), IDH1 (J7337_004846).
4) 2-Oxoglutarate + Enzyme N6-(lipoyl)lysine => [Dihydrolipoyllysine-residue succinyltransferase] S-succinyldihydrolipoyllysine. 2-Oxoglutarate + Thiamin diphosphate <=> 3-Carboxy-1-hydroxypropyl-ThPP + CO2 (R00621, EC 1.2.4.2). Catalysed by 2-oxoglutarate dehydrogenase E1 component: KGD1 (J7337_011776). Then: 3-Carboxy-1-hydroxypropyl-ThPP + Enzyme N6-(lipoyl)lysine <=> [Dihydrolipoyllysine-residue succinyltransferase] S-succinyldihydrolipoyllysine + Thiamin diphosphate (R03316, EC 1.2.4.2). Catalysed by 2-oxoglutarate dehydrogenase E1 component: KGD1. Alternatively: 2-Oxoglutarate + Enzyme N6-(lipoyl)lysine <=> [Dihydrolipoyllysine-residue succinyltransferase] S-succinyldihydrolipoyllysine + CO2 (R01700, EC 1.2.4.2). Catalysed by 2-oxoglutarate dehydrogenase E1 component: KGD1.
5) [Dihydrolipoyllysine-residue succinyltransferase] S-succinyldihydrolipoyllysine => Succinyl-CoA + Enzyme N6-(dihydrolipoyl)lysine. Succinyl-CoA + Enzyme N6-(dihydrolipoyl)lysine <=> CoA + [Dihydrolipoyllysine-residue succinyltransferase] S-succinyldihydrolipoyllysine (R02570, EC 2.3.1.61). Catalysed by 2-oxoglutarate dehydrogenase E2 component (dihydrolipoamide succinyltransferase): KGD2 (J7337_007137), J7337_010039.
6) Enzyme N6-(dihydrolipoyl)lysine => Enzyme N6-(lipoyl)lysine. Enzyme N6-(dihydrolipoyl)lysine + NAD+ <=> Enzyme N6-(lipoyl)lysine + NADH + H+ (R07618, EC 1.8.1.4). Catalysed by dihydrolipoyl dehydrogenase: LPD1 (J7337_007114), J7337_009699.
7) Succinyl-CoA <=> Succinate. GTP + Succinate + CoA <=> GDP + Orthophosphate + Succinyl-CoA (R00432, EC 6.2.1.4). Catalysed by succinyl-CoA synthetase alpha subunit: J7337_007233, J7337_009061, TCA8 (J7337_010512); succinyl-CoA synthetase beta subunit: J7337_007231, J7337_009062, TCA9 (J7337_009960). Alternatively: ITP + Succinate + CoA <=> IDP + Orthophosphate + Succinyl-CoA (R00727, EC 6.2.1.4). Catalysed by succinyl-CoA synthetase alpha subunit: J7337_007233, J7337_009061, TCA8; succinyl-CoA synthetase beta subunit: J7337_007231, J7337_009062, TCA9.
8) Succinate <=> Fumarate. Quinone + Succinate <=> Hydroquinone + Fumarate (R02164, EC 1.3.5.1). Catalysed by succinate dehydrogenase (ubiquinone) flavoprotein subunit: SDH1 (J7337_003041); succinate dehydrogenase (ubiquinone) iron-sulfur subunit: SDH2 (J7337_009537); succinate dehydrogenase (ubiquinone) cytochrome b560 subunit: J7337_009338, J7337_010569; succinate dehydrogenase (ubiquinone) membrane anchor subunit: J7337_001522.
9) Fumarate <=> (S)-Malate. (S)-Malate <=> Fumarate + H2O (R01082, EC 4.2.1.2). Catalysed by fumarate hydratase, class II: J7337_008202.
10) (S)-Malate <=> Oxaloacetate. (S)-Malate + NAD+ <=> Oxaloacetate + NADH + H+ (R00342, EC 1.1.1.37). Catalysed by malate dehydrogenase: J7337_005217, MDH1 (J7337_005323).

## Reaction sequence 4
1) Propanoyl-CoA => Propenoyl-CoA. Propanoyl-CoA + Oxygen <=> Propenoyl-CoA + Hydrogen peroxide (R12356, EC 1.3.3.6). Catalysed by acyl-CoA oxidase: J7337_007312.
2) Propenoyl-CoA => 3-Hydroxypropionyl-CoA. 3-Hydroxypropionyl-CoA <=> Propenoyl-CoA + H2O (R03045, EC 4.2.1.17, 4.2.1.-). Catalysed by enoyl-CoA hydratase: J7337_002472, J7337_003171, J7337_007463, J7337_012822; multifunctional beta-oxidation protein: FOX2 (J7337_004197), J7337_007869.
3) 3-Hydroxypropionyl-CoA => 3-Hydroxypropanoate. 3-Hydroxypropanoate + CoA <=> 3-Hydroxypropionyl-CoA + H2O (R03158, EC 3.1.2.4). Catalysed by 3-hydroxyisobutyryl-CoA hydrolase: J7337_002796.
4) 3-Hydroxypropanoate => 3-Oxopropanoate. 3-Hydroxypropanoate + NAD+ <=> 3-Oxopropanoate + NADH + H+ (R01608, EC 1.1.1.59). Catalysed by 3-hydroxyisobutyrate/3-hydroxypropionate dehydrogenase: J7337_004529.
5) 3-Oxopropanoate => Acetyl-CoA. 3-Oxopropanoate + CoA + NAD+ <=> Acetyl-CoA + CO2 + NADH + H+ (R00705, EC 1.2.1.18, 1.2.1.27). Catalysed by malonate-semialdehyde dehydrogenase (acetylating) / methylmalonate-semialdehyde dehydrogenase: J7337_001047, J7337_010305. Alternatively: 3-Oxopropanoate + CoA + NADP+ <=> Acetyl-CoA + CO2 + NADPH + H+ (R00706, EC 1.2.1.18). Catalysed by malonate-semialdehyde dehydrogenase (acetylating) / methylmalonate-semialdehyde dehydrogenase: J7337_001047, J7337_010305.

## Reaction sequence 5
1) Formaldehyde => Glycerone. D-Xylulose 5-phosphate + Formaldehyde <=> D-Glyceraldehyde 3-phosphate + Glycerone (R01440, EC 2.2.1.3). Catalysed by dihydroxyacetone synthase: J7337_011514.
2) Glycerone => Glycerone phosphate. ATP + Glycerone <=> ADP + Glycerone phosphate (R01011, EC 2.7.1.29). Catalysed by triose/dihydroxyacetone kinase / FAD-AMP lyase (cyclizing): J7337_002794, J7337_010366, J7337_011510.
3) Glycerone phosphate <=> D-Fructose 1,6-bisphosphate. Reaction R01068 (J7337_005468, J7337_010368, J7337_010547), as in step 4 of reaction sequence 2.
4) D-Fructose 1,6-bisphosphate => D-Fructose 6-phosphate. D-Fructose 1,6-bisphosphate + H2O <=> D-Fructose 6-phosphate + Orthophosphate (R00762, EC 3.1.3.11). Catalysed by fructose-1,6-bisphosphatase I: J7337_003837.

## Reaction sequence 6
1) Acetyl-CoA + Oxaloacetate <=> Citrate. Reaction R00351 (CIT1, J7337_011212), as in step 1 of reaction sequence 3.
2) Citrate => cis-Aconitate. Reaction R01325 (J7337_007155, J7337_007614), as in step 2 of reaction sequence 3.
3) cis-Aconitate => Isocitrate. Reaction R01900 (J7337_007155, J7337_007614), as in step 2 of reaction sequence 3.
4) Isocitrate => Glyoxylate. Isocitrate <=> Succinate + Glyoxylate (R00479, EC 4.1.3.1). Catalysed by isocitrate/methylisocitrate lyase: J7337_001756, ICL1 (J7337_005535).
5) Acetyl-CoA + Glyoxylate <=> (S)-Malate. (S)-Malate + CoA <=> Acetyl-CoA + H2O + Glyoxylate (R00472, EC 2.3.3.9). Catalysed by malate synthase: ACU9 (J7337_008315).
6) (S)-Malate <=> Oxaloacetate. Reaction R00342 (J7337_005217, MDH1), as in step 10 of reaction sequence 3.

## Reaction sequence 7
1) Glycine + Lipoylprotein <=> [Protein]-S8-aminomethyldihydrolipoyllysine + CO2 (R03425, EC 1.4.4.2). Catalysed by glycine cleavage system P protein (glycine dehydrogenase): J7337_008680.
2) [Protein]-S8-aminomethyldihydrolipoyllysine + Tetrahydrofolate <=> Dihydrolipoylprotein + 5,10-Methylenetetrahydrofolate + Ammonia (R04125, EC 2.1.2.10). Catalysed by glycine cleavage system T protein (aminomethyltransferase): J7337_000744.
3) Dihydrolipoylprotein => Lipoylprotein. Dihydrolipoylprotein + NAD+ <=> Lipoylprotein + NADH + H+ (R03815, EC 1.8.1.4). Catalysed by dihydrolipoyl dehydrogenase: LPD1, J7337_009699.
4) From the substrate of step 2: Glycine + Tetrahydrofolate => Ammonia + 5,10-Methylenetetrahydrofolate. Glycine + Tetrahydrofolate + NAD+ <=> 5,10-Methylenetetrahydrofolate + Ammonia + CO2 + NADH + H+ (R01221, EC 1.4.1.27). Catalysed by glycine cleavage system P protein (glycine dehydrogenase): J7337_008680; dihydrolipoyl dehydrogenase: LPD1, J7337_009699; glycine cleavage system T protein (aminomethyltransferase): J7337_000744; glycine cleavage system H protein: J7337_008681, J7337_009285.

## Reaction sequence 8
1) 3-Phospho-D-glycerate => 3-Phosphonooxypyruvate. 3-Phospho-D-glycerate + NAD+ <=> 3-Phosphonooxypyruvate + NADH + H+ (R01513, EC 1.1.1.95). Catalysed by D-3-phosphoglycerate dehydrogenase / 2-oxoglutarate reductase: SER33 (J7337_003156), J7337_004038.
2) 3-Phosphonooxypyruvate => O-Phospho-L-serine. O-Phospho-L-serine + 2-Oxoglutarate <=> 3-Phosphonooxypyruvate + L-Glutamate (R04173, EC 2.6.1.52). Catalysed by phosphoserine aminotransferase: J7337_006915.
3) O-Phospho-L-serine => L-Serine. O-Phospho-L-serine + H2O <=> L-Serine + Orthophosphate (R00582, EC 3.1.3.3). Catalysed by phosphoserine phosphatase: J7337_008547.

## Reaction sequence 9 (genes listed for only part of it)
1) CO2 + D-Ribulose 1,5-bisphosphate => 3-Phospho-D-glycerate. Reaction R00024. No gene is listed for this step.
2) 3-Phospho-D-glycerate <=> 3-Phospho-D-glyceroyl phosphate. Reaction R01512 (PGK1), as in step 7 of reaction sequence 2.
3) 3-Phospho-D-glyceroyl phosphate <=> D-Glyceraldehyde 3-phosphate. Reaction R01061 (J7337_006959), as in step 6 of reaction sequence 2.
4) D-Glyceraldehyde 3-phosphate <=> Glycerone phosphate. Reaction R01015 (TPI1), as in step 5 of reaction sequence 2.
5) D-Glyceraldehyde 3-phosphate + Glycerone phosphate <=> D-Fructose 1,6-bisphosphate. Reaction R01068 (J7337_005468, J7337_010368, J7337_010547), as in step 4 of reaction sequence 2.
6) D-Fructose 1,6-bisphosphate => D-Fructose 6-phosphate. Reaction R00762 (J7337_003837), as in step 4 of reaction sequence 5.
7) D-Fructose 6-phosphate + D-Glyceraldehyde 3-phosphate <=> D-Erythrose 4-phosphate + D-Xylulose 5-phosphate. Reaction R01067 (J7337_005695), as in step 8 of reaction sequence 1.
8) D-Erythrose 4-phosphate + Glycerone phosphate => Sedoheptulose 1,7-bisphosphate. Sedoheptulose 1,7-bisphosphate <=> Glycerone phosphate + D-Erythrose 4-phosphate (R01829, EC 4.1.2.13). Catalysed by fructose-bisphosphate aldolase, class II: J7337_005468, J7337_010368, J7337_010547.
9) From the product of step 7: D-Erythrose 4-phosphate + D-Fructose 6-phosphate <=> Sedoheptulose 7-phosphate + D-Glyceraldehyde 3-phosphate. Reaction R08575 (J7337_007377, J7337_008292, J7337_012657, J7337_012989), as in step 7 of reaction sequence 1.
10) From the product of step 8: Sedoheptulose 1,7-bisphosphate => Sedoheptulose 7-phosphate. Sedoheptulose 1,7-bisphosphate + H2O <=> Sedoheptulose 7-phosphate + Orthophosphate (R01845, EC 3.1.3.37). Catalysed by sedoheptulose-bisphosphatase: J7337_013407.
11) Sedoheptulose 7-phosphate + D-Glyceraldehyde 3-phosphate <=> D-Ribose 5-phosphate + D-Xylulose 5-phosphate. Reaction R01641 (J7337_005695), as in step 6 of reaction sequence 1.
12) D-Ribose 5-phosphate <=> D-Ribulose 5-phosphate. Reaction R01056 (J7337_005301, DERI2), as in step 5 of reaction sequence 1.
13) From the product of step 11: D-Xylulose 5-phosphate <=> D-Ribulose 5-phosphate. Reaction R01529 (J7337_000859), as in step 4 of reaction sequence 1.
14) D-Ribulose 5-phosphate => D-Ribulose 1,5-bisphosphate. Reaction R01523. No gene is listed for this step.

## Reaction sequence 10 (genes listed for only part of it)
1) D-Ribulose 1,5-bisphosphate => 2-Phosphoglycolate + 3-Phospho-D-glycerate. Reaction R03140. No gene is listed for this step.
2) 2-Phosphoglycolate => Glycolate. Reaction R01334. No gene is listed for this step.
3) Glycolate + Oxygen <=> Glyoxylate + Hydrogen peroxide (R00475, EC 1.1.3.15). Catalysed by (S)-2-hydroxy-acid oxidase: FUB9 (J7337_003439), J7337_008036.
4) Hydrogen peroxide => Oxygen. 2 Hydrogen peroxide <=> Oxygen + 2 H2O (R00009, EC 1.11.1.6). Catalysed by catalase: CAT1 (J7337_002190), J7337_002248, J7337_003369, J7337_004790, J7337_006271, J7337_007340.
5) From the product of step 3: Glyoxylate + L-Glutamate => 2-Oxoglutarate + Glycine. Glycine + 2-Oxoglutarate <=> Glyoxylate + L-Glutamate (R00372, EC 2.6.1.44). Catalysed by alanine-glyoxylate transaminase / serine-glyoxylate transaminase / serine-pyruvate transaminase: J7337_009973.
* Alternative to step 5: Glyoxylate => Glycine. L-Alanine + Glyoxylate <=> Pyruvate + Glycine (R00369, EC 2.6.1.44). Catalysed by alanine-glyoxylate transaminase / serine-glyoxylate transaminase / serine-pyruvate transaminase: J7337_009973.
6) Glycine => L-Serine. 5,10-Methylenetetrahydrofolate + Glycine + H2O <=> Tetrahydrofolate + L-Serine (R00945, EC 2.1.2.1). Catalysed by glycine hydroxymethyltransferase: CBS2_1 (J7337_005509), J7337_006996, CBS2_2 (J7337_008682).
7) L-Serine + Glyoxylate <=> Hydroxypyruvate + Glycine (R00588, EC 2.6.1.45). Catalysed by alanine-glyoxylate transaminase / serine-glyoxylate transaminase / serine-pyruvate transaminase: J7337_009973.
8) Hydroxypyruvate => D-Glycerate. Reaction R01388 or R01392. No gene is listed for this step.
9) D-Glycerate => 3-Phospho-D-glycerate. ATP + D-Glycerate <=> ADP + 3-Phospho-D-glycerate (R01514, EC 2.7.1.31). Catalysed by D-glycerate 3-kinase: J7337_003762, J7337_004196.
10) From the product of step 7: Glycine => Ammonia. Reaction R01221 (J7337_008680, LPD1, J7337_009699, J7337_000744, J7337_008681, J7337_009285), as in step 4 of reaction sequence 7.

## Reaction sequence 11 (genes listed for only part of it)
1) Phosphoenolpyruvate => Oxaloacetate. Reaction R00345. No gene is listed for this step.
2) Oxaloacetate <=> L-Aspartate. L-Aspartate + 2-Oxoglutarate <=> Oxaloacetate + L-Glutamate (R00355, EC 2.6.1.1). Catalysed by aspartate aminotransferase, cytoplasmic: J7337_004440, J7337_007713; aspartate aminotransferase, mitochondrial: GOT2 (J7337_009813).
3) L-Aspartate <=> Oxaloacetate. Reaction R00355 (J7337_004440, J7337_007713, GOT2), as in step 2 of reaction sequence 11.
4) Oxaloacetate <=> (S)-Malate. Reaction R00342 (J7337_005217, MDH1), as in step 10 of reaction sequence 3.
5) (S)-Malate <=> Pyruvate. (S)-Malate + NAD+ <=> Pyruvate + CO2 + NADH + H+ (R00214, EC 1.1.1.38). Catalysed by malate dehydrogenase (oxaloacetate-decarboxylating): J7337_001588.
6) Pyruvate <=> L-Alanine. L-Alanine + 2-Oxoglutarate <=> Pyruvate + L-Glutamate (R00258, EC 2.6.1.2). Catalysed by alanine transaminase: J7337_008455.
7) L-Alanine <=> Pyruvate. Reaction R00258 (J7337_008455), as in step 6 of reaction sequence 11.
8) Pyruvate => Phosphoenolpyruvate. Reaction R00206. No gene is listed for this step.

## Further reactions
* Crotonoyl-CoA <=> (S)-3-Hydroxybutanoyl-CoA. (S)-3-Hydroxybutanoyl-CoA <=> Crotonoyl-CoA + H2O (R03026, EC 4.2.1.17). Catalysed by enoyl-CoA hydratase: J7337_002472, J7337_003171, J7337_007463, J7337_012822.
* Acetoacetyl-CoA <=> Acetyl-CoA. 2 Acetyl-CoA <=> CoA + Acetoacetyl-CoA (R00238, EC 2.3.1.9). Catalysed by acetyl-CoA C-acetyltransferase: ERG10 (J7337_003800), J7337_004702.
* Pyruvate => Phosphoenolpyruvate. ATP + Pyruvate + H2O <=> AMP + Phosphoenolpyruvate + Orthophosphate (R00199, EC 2.7.9.2). Catalysed by pyruvate, water dikinase: J7337_011124.
* Pyruvate => Oxaloacetate. ATP + Pyruvate + HCO3- <=> ADP + Orthophosphate + Oxaloacetate (R00344, EC 6.4.1.1). Catalysed by pyruvate carboxylase: J7337_002850.
* Acetate <=> Acetyl phosphate. ATP + Acetate <=> ADP + Acetyl phosphate (R00315, EC 2.7.2.1). Catalysed by acetate kinase: J7337_000596.
* Acetate => Acetyl-CoA. ATP + Acetate + CoA <=> AMP + Diphosphate + Acetyl-CoA (R00235, EC 6.2.1.1). Catalysed by acetyl-CoA synthetase: ACU5 (J7337_000067), J7337_001211.
* Oxaloacetate => Phosphoenolpyruvate. ATP + Oxaloacetate <=> ADP + Phosphoenolpyruvate + CO2 (R00341, EC 4.1.1.49). Catalysed by phosphoenolpyruvate carboxykinase (ATP): ACU6 (J7337_008632).
* (S)-Malate <=> Pyruvate + CO2. (S)-Malate + NADP+ <=> Pyruvate + CO2 + NADPH + H+ (R00216, EC 1.1.1.40). Catalysed by malate dehydrogenase (oxaloacetate-decarboxylating)(NADP+): J7337_002974.
* O-Acetyl-L-serine + Hydrogen sulfide => L-Cysteine. O-Acetyl-L-serine + Hydrogen sulfide <=> L-Cysteine + Acetate (R00897, EC 2.5.1.47). Catalysed by cysteine synthase: CYS12 (J7337_001309), CYS17 (J7337_002470); O-acetylhomoserine/O-acetylserine sulfhydrylase: J7337_000465, FUB7 (J7337_003441), J7337_006054, J7337_006059.
* D-Ribose 5-phosphate <=> 5-Phospho-alpha-D-ribose 1-diphosphate. ATP + D-Ribose 5-phosphate <=> AMP + 5-Phospho-alpha-D-ribose 1-diphosphate (R01049, EC 2.7.6.1). Catalysed by ribose-phosphate pyrophosphokinase: J7337_003816, J7337_009913, J7337_011728.
* 2-Methylcitrate => (Z)-But-2-ene-1,2,3-tricarboxylate. 2-Methylcitrate <=> (Z)-But-2-ene-1,2,3-tricarboxylate + H2O (R04424, EC 4.2.1.79). Catalysed by 2-methylcitrate dehydratase: J7337_008783.
* Pyruvate => Acetyl-CoA. Pyruvate + CoA + NAD+ <=> Acetyl-CoA + CO2 + NADH + H+ (R00209, EC 1.2.1.104). Catalysed by pyruvate dehydrogenase E1 component subunit alpha: PDA1 (J7337_009695); pyruvate dehydrogenase E1 component subunit beta: PDB1 (J7337_008918); dihydrolipoyl dehydrogenase: LPD1, J7337_009699; pyruvate dehydrogenase E2 component (dihydrolipoyllysine-residue acetyltransferase): MRP3 (J7337_011632).
* Butanoyl-CoA => Crotonoyl-CoA. Butanoyl-CoA + FAD <=> FADH2 + Crotonoyl-CoA (R01175, EC 1.3.3.6). Catalysed by acyl-CoA oxidase: J7337_007312.
* (S)-3-Hydroxybutanoyl-CoA <=> Acetoacetyl-CoA. (S)-3-Hydroxybutanoyl-CoA + NADP+ <=> Acetoacetyl-CoA + NADPH + H+ (R01976, EC 1.1.1.157). Catalysed by 3-hydroxybutyryl-CoA dehydrogenase: J7337_002577.
* 2-Oxoglutarate => Succinyl-CoA. 2-Oxoglutarate + CoA + NAD+ <=> Succinyl-CoA + CO2 + NADH + H+ (R08549, EC 1.2.1.105). Catalysed by 2-oxoglutarate dehydrogenase E1 component: KGD1; dihydrolipoyl dehydrogenase: LPD1, J7337_009699; 2-oxoglutarate dehydrogenase E2 component (dihydrolipoamide succinyltransferase): KGD2, J7337_010039.
* alpha-D-Glucose 6-phosphate <=> beta-D-Fructose 6-phosphate (R02740, EC 5.3.1.9). Catalysed by glucose-6-phosphate isomerase: PGI1.
* L-Serine => Ammonia + Pyruvate. L-Serine <=> Pyruvate + Ammonia (R00220, EC 4.3.1.17, 4.3.1.19). Catalysed by threonine dehydratase: J7337_001608, J7337_005753; L-serine/L-threonine ammonia-lyase: J7337_002945.
* Formate => CO2. Formate + NAD+ <=> H+ + CO2 + NADH (R00519, EC 1.17.1.9). Catalysed by formate dehydrogenase: J7337_006796.
* D-Gluconic acid => 6-Phospho-D-gluconate. ATP + D-Gluconic acid <=> ADP + 6-Phospho-D-gluconate (R01737, EC 2.7.1.12). Catalysed by gluconokinase: J7337_000870, J7337_013626.
* Formaldehyde => Formate. S-Formylglutathione + H2O <=> Formate + Glutathione (R00527, EC 3.1.2.12). Catalysed by S-formylglutathione hydrolase: J7337_002348.
* Formaldehyde => Formate. Glutathione + Formaldehyde <=> S-(Hydroxymethyl)glutathione (R06982, EC 4.4.1.22). Catalysed by S-(hydroxymethyl)glutathione synthase: J7337_009849.
* Formaldehyde => Formate. S-(Hydroxymethyl)glutathione + NAD+ <=> S-Formylglutathione + NADH + H+ (R06983, EC 1.1.1.284). Catalysed by S-(hydroxymethyl)glutathione dehydrogenase / alcohol dehydrogenase: FDH1 (J7337_005828).
* Methanol => Formaldehyde. Methanol + Oxygen <=> Formaldehyde + Hydrogen peroxide (R00608, EC 1.1.3.13). Catalysed by alcohol oxidase: AOX1_2 (J7337_003221), J7337_012509.
* Formamide => Formate + Ammonia. Formamide + H2O <=> Formate + Ammonia (R00524, EC 3.5.1.49). Catalysed by formamidase: J7337_009222.
* D-Glucono-1,5-lactone => D-Gluconic acid. D-Glucono-1,5-lactone + H2O <=> D-Gluconic acid (R01519, EC 3.1.1.17). Catalysed by gluconolactonase: J7337_005966, J7337_013537, J7337_013675.

This pathway is Carbon metabolism - Fusarium musae.
KEGG pathway fmu01200
Class: Pathway map

Carbon metabolism is the most basic aspect of life. This map presents an overall view of central carbon metabolism, where the number of carbons is shown for each compound denoted by a circle, excluding a cofactor (CoA, CoM, THF, or THMPT) that is replaced by an asterisk. The map contains carbon utilization pathways of glycolysis (map00010), pentose phosphate pathway (map00030), and citrate cycle (map00020), and six known carbon fixation pathways (map00710 and map00720) as well as some pathways of methane metabolism (map00680). The six carbon fixation pathways are: (1) reductive pentose phosphate cycle (Calvin cycle) in plants and cyanobacteria that perform oxygenic photosynthesis, (2) reductive citrate cycle in photosynthetic green sulfur bacteria and some chemolithoautotrophs, (3) 3-hydroxypropionate bi-cycle in photosynthetic green nonsulfur bacteria, two variants of 4-hydroxybutyrate pathways in Crenarchaeota called (4) hydroxypropionate-hydroxybutyrate cycle and (5) dicarboxylate-hydroxybutyrate cycle, and (6) reductive acetyl-CoA pathway in methanogenic bacteria.

## Modules complete in this genome
* Serine biosynthesis, glycerate-3P => serine (M00020)
* Formaldehyde assimilation, xylulose monophosphate pathway (M00344)
* Citrate cycle, first carbon oxidation, oxaloacetate => 2-oxoglutarate (M00010)
* Citrate cycle, second carbon oxidation, 2-oxoglutarate => oxaloacetate (M00011)
* Glyoxylate cycle (M00012)
* Glycolysis, core module involving three-carbon compounds (M00002)
* Pentose phosphate pathway (Pentose phosphate cycle) (M00004)
* PRPP biosynthesis, ribose-5P => PRPP (M00005)
* Pentose phosphate pathway, oxidative phase, glucose-6P => ribulose-5P (M00006)
* Glycolysis (Embden-Meyerhof pathway), glucose => pyruvate (M00001)
* Pentose phosphate pathway, non-oxidative phase, fructose-6P => ribose-5P (M00007)
* Citrate cycle (TCA cycle, Krebs cycle) (M00009)
* Malonate semialdehyde pathway, propanoyl-CoA => acetyl-CoA (M00013)
* Glycine cleavage system (M00621)
* Pyruvate oxidation, pyruvate => acetyl-CoA (M00307)
